SRR9221990.asm1 (Gibbons-Lab/2021_microbiome_course_data): Pyrimidine catabolism
Organism: an organism or community that the file does not name
5 reactions and 4 genes.
The model file names no subsystems; reactions are grouped by the subsystem or pathway that their identifiers have in BiGG, VMH, KEGG or MetaCyc, so a group may be only a fragment of its pathway.

1. Dihydropyrimidinase (5,6-dihydrouracil), EC 3.5.2.2
   5,6-dihydrouracil + H2O -> N-Carbamoyl-beta-alanine + H+  (cytosol)
   Genes: k141_177_25 or k141_256_33
   Rhea 16121, 16122; KEGG R02269; MetaNetX MNXR97432

2. Dihydropyrimidinase (dihydrothymine), EC 3.5.2.2
   5,6-Dihydrothymine + H2O -> 3-Ureidoisobutyrate + H+  (cytosol)
   Genes: k141_177_25
   Rhea 37335, 37336; MetaNetX MNXR97433

3. Beta-ureidopropionase (D-3-amino-isobutanoate forming)
   3-Ureidoisobutyrate + H2O + 2 H+ -> D-3-Amino-isobutanoate + CO2 + Ammonium  (cytosol)
   MetaNetX MNXR96346

4. Dihydrouracil dehydrogenase (NADP), EC 1.3.1.2
   5,6-dihydrouracil + NADP+ <-> H+ + NADPH + Uracil  (cytosol)
   Genes: k141_134_3 and k141_256_36
   Rhea 18093, 18094; KEGG R00978; MetaNetX MNXR97814

5. Dihydrothymin dehydrogenase (NADP), EC 1.3.1.2
   5,6-Dihydrothymine + NADP+ <-> H+ + NADPH + Thymine  (cytosol)
   Genes: k141_134_3 and k141_256_36
   MetaNetX MNXR97815

Genes: k141_177_25, k141_256_33, k141_134_3, k141_256_36